Reactions with no subsystem in Komagataella phaffii GS115 (part 62 of 115)
Subsystem of modelPP_Insulin (edkerk/pcSecYeastSpecies), a genome-scale metabolic model of Komagataella phaffii GS115. It holds 18082 reactions and 849 genes.

12674. r_PAS_chr2-2_0317_subunit_degradation
   560 H2O + 560 ATP + PAS_chr2-2_0317_subunit → 560 H+ + 560 Phosphate + 22 L-Glutamine + 32 L-Glutamate + 560 ADP + 13 L-Methionine + 31 L-Serine + 26 L-Alanine + 21 L-Aspartate + 24 Glycine + 18 L-Asparagine + 17 L-Arginine + 8 L-Tryptophan + 17 L-Phenylalanine + 28 L-Lysine + 16 L-Tyrosine + 21 L-Threonine + 8 L-Cysteine + 38 L-Leucine + 16 L-Histidine + 22 L-Valine + 17 L-Proline + 37 L-Isoleucine  (cytoplasm)

12675. PAS_chr2-2_0318 folding into c
   PAS_chr2-2_0318_peptide → PAS_chr2-2_0318_folding  (cytoplasm)

12676. PAS_chr2-2_0318 Misfolding
   PAS_chr2-2_0318_folding → PAS_chr2-2_0318_misfolding  (cytoplasm)

12677. PAS_chr2-2_0318 Misfolding
   PAS_chr2-2_0318_misfolding → PAS_chr2-2_0318_subunit  (cytoplasm)

12678. r_PAS_chr2-2_0318_subunit_degradation
   568 H2O + 568 ATP + PAS_chr2-2_0318_subunit → 568 H+ + 568 Phosphate + 17 L-Glutamine + 27 L-Glutamate + 568 ADP + 12 L-Methionine + 44 L-Serine + 30 L-Alanine + 25 L-Aspartate + 30 Glycine + 19 L-Asparagine + 14 L-Arginine + 5 L-Tryptophan + 23 L-Phenylalanine + 27 L-Lysine + 10 L-Tyrosine + 25 L-Threonine + 5 L-Cysteine + 44 L-Leucine + 9 L-Histidine + 28 L-Valine + 17 L-Proline + 27 L-Isoleucine  (cytoplasm)

12679. PAS_chr2-2_0322 folding into c
   PAS_chr2-2_0322_peptide → PAS_chr2-2_0322_folding  (cytoplasm)

12680. PAS_chr2-2_0322 Misfolding
   PAS_chr2-2_0322_folding → PAS_chr2-2_0322_misfolding  (cytoplasm)

12681. PAS_chr2-2_0322 Misfolding
   PAS_chr2-2_0322_misfolding → PAS_chr2-2_0322_subunit  (cytoplasm)

12682. r_PAS_chr2-2_0322_subunit_degradation
   278 H2O + 278 ATP + PAS_chr2-2_0322_subunit → 278 H+ + 278 Phosphate + 7 L-Glutamine + 17 L-Glutamate + 278 ADP + 5 L-Methionine + 20 L-Serine + 9 L-Alanine + 9 L-Aspartate + 10 Glycine + 15 L-Asparagine + 6 L-Arginine + 3 L-Tryptophan + 4 L-Phenylalanine + 20 L-Lysine + 10 L-Tyrosine + 7 L-Threonine + 4 L-Cysteine + 20 L-Leucine + 14 L-Histidine + 11 L-Valine + 8 L-Proline + 16 L-Isoleucine  (cytoplasm)

12683. PAS_chr2-2_0329 folding into c
   PAS_chr2-2_0329_peptide → PAS_chr2-2_0329_folding  (cytoplasm)

12684. PAS_chr2-2_0329 Misfolding
   PAS_chr2-2_0329_folding → PAS_chr2-2_0329_misfolding  (cytoplasm)

12685. PAS_chr2-2_0329 Misfolding
   PAS_chr2-2_0329_misfolding → PAS_chr2-2_0329_subunit  (cytoplasm)

12686. r_PAS_chr2-2_0329_subunit_degradation
   625 H2O + 625 ATP + PAS_chr2-2_0329_subunit → 625 H+ + 625 Phosphate + 16 L-Glutamine + 37 L-Glutamate + 625 ADP + 13 L-Methionine + 33 L-Serine + 43 L-Alanine + 33 L-Aspartate + 22 Glycine + 13 L-Asparagine + 27 L-Arginine + 7 L-Tryptophan + 17 L-Phenylalanine + 31 L-Lysine + 13 L-Tyrosine + 30 L-Threonine + 5 L-Cysteine + 52 L-Leucine + 14 L-Histidine + 28 L-Valine + 16 L-Proline + 32 L-Isoleucine  (cytoplasm)

12687. PAS_chr2-2_0330_Post_translation_PSTA_sec_RAC_complex
   PAS_chr2-2_0330_peptide → PAS_chr2-2_0330_translocate_1  (cytoplasm)

12688. PAS_chr2-2_0330_Post_translation_PSTA_sec_Ssa1_Ydj1_Snl1_complex
   H2O + ATP + PAS_chr2-2_0330_translocate_1 → H+ + Phosphate + ADP + PAS_chr2-2_0330_translocate_2  (cytoplasm)

12689. PAS_chr2-2_0330_Post_translation_PSTA_sec_SEC61SEC63C_complex
   PAS_chr2-2_0330_translocate_2 → PAS_chr2-2_0330_translocate_3  (cytoplasm)

12690. PAS_chr2-2_0330_ERNG_NG_OSTC_complex ER N-glycosylation
   (Glc)3(GlcNAc)2(Man)9(PP-Dol)1 + PAS_chr2-2_0330 → Dolichyl phosphate + PAS_chr2-2_0330_G3M9  (endoplasmic reticulum)

12691. PAS_chr2-2_0330_ERNG_FLI_NG_Cwh41p_complex ER Glycan trimming I
   H2O + PAS_chr2-2_0330_G3M9 → D-Glucose + PAS_chr2-2_0330_G2M9  (endoplasmic reticulum)

12692. PAS_chr2-2_0330_ERNG_FLII_NG_Rot2p_complex ER Glycan trimming II
   H2O + PAS_chr2-2_0330_G2M9 → D-Glucose + PAS_chr2-2_0330_G1M9  (endoplasmic reticulum)

12693. PAS_chr2-2_0330_ERNG_FLIII_NG_Rot2p_complex ER Glycan trimming III
   H2O + PAS_chr2-2_0330_G1M9 → D-Glucose + PAS_chr2-2_0330_M9  (endoplasmic reticulum)

12694. PAS_chr2-2_0330_ERNG_FLIV_NG_Mns1p_complex ER demanosylation I
   H2O + PAS_chr2-2_0330_M9 → D-Mannose + PAS_chr2-2_0330_M8  (endoplasmic reticulum)

12695. PAS_chr2-2_0330_M8_COPII_TransM_ERGL1B_sec_Sec12p_Sar1p_Sec23p_Sec24p_Bet1p_Bos1p_complex Pre budding complex forming for soluble proteins
   H2O + GTP + PAS_chr2-2_0330_M8 → Phosphate + H+ + GDP + PAS_chr2-2_0330_M8_COP_coated  (endoplasmic reticulum)

12696. PAS_chr2-2_0330_M8_COPII_TransM_ERGL1B_sec_Sec12p_Sar1p_Shl23p_Lst1p_Bet1p_Bos1p_complex Pre budding complex forming for soluble proteins
   H2O + GTP + PAS_chr2-2_0330_M8 → Phosphate + H+ + GDP + PAS_chr2-2_0330_M8_COP_coated  (endoplasmic reticulum)

12697. PAS chr2-2 0330 M9 ERAD misfold sec Kar2p complex
   9 ATP + 9 H2O + PAS_chr2-2_0330_M9 → 9 ADP + 9 Phosphate + 9 H+ + PAS_chr2-2_0330_M9_misf  (endoplasmic reticulum)

12698. PAS chr2-2 0330 M9 ERAD2B
   PAS_chr2-2_0330_M9_misf → PAS_chr2-2_0330_M9_misf_G1  (endoplasmic reticulum)

12699. PAS_chr2-2_0330_M9_ER demanosylation_s_ERAD3A_sec_Mns1p_complex
   H2O + PAS_chr2-2_0330_M9_misf_G1 → D-Mannose + PAS_chr2-2_0330_M9_misf_G2  (endoplasmic reticulum)

12700. PAS_chr2-2_0330_M9_ERNG_FL_NG_Htm1p_Pdi1P complex ER demanosylation
   H2O + PAS_chr2-2_0330_M9_misf_G2 → D-Mannose + PAS_chr2-2_0330_M9_misf_G3  (endoplasmic reticulum)

12701. PAS chr2-2 0330 M9 GPImisfoldII
   PAS_chr2-2_0330_M9_misf_G3 → PAS_chr2-2_0330_M9_misf_G4  (endoplasmic reticulum)

12702. PAS chr2-2 0330 M9 sec Ubc6p Ubc7p Hrd1p Hrd3p Der1p complex
   PAS_chr2-2_0330_M9_misf_G4 → PAS_chr2-2_0330_M9_misf_G5  (endoplasmic reticulum)

12703. PAS chr2-2 0330 M9 ERADM2 sec Ubc6p Ubc7p Doa10p complex
   PAS_chr2-2_0330_M9_misf_G4 → PAS_chr2-2_0330_M9_misf_G5  (endoplasmic reticulum)

12704. PAS chr2-2 0330 M9 cycle accumulation
   PAS_chr2-2_0330_M9_misf → PAS_chr2-2_0330_M9_misf2  (endoplasmic reticulum)

12705. PAS chr2-2 0330 M9 cycle accumulation sec acc kar2p complex
   90 ATP + 90 H2O + PAS_chr2-2_0330_M9_misf2 → 90 ADP + 90 Phosphate + 90 H+ + PAS_chr2-2_0330_M9_misfolding_acc  (endoplasmic reticulum)

12706. PAS_chr2-2_0337 folding into c
   PAS_chr2-2_0337_peptide → PAS_chr2-2_0337_folding  (cytoplasm)

12707. PAS_chr2-2_0337 Misfolding
   PAS_chr2-2_0337_folding → PAS_chr2-2_0337_misfolding  (cytoplasm)

12708. PAS_chr2-2_0337 Misfolding
   PAS_chr2-2_0337_misfolding → PAS_chr2-2_0337_subunit  (cytoplasm)

12709. r_PAS_chr2-2_0337_subunit_degradation
   421 H2O + 421 ATP + PAS_chr2-2_0337_subunit → 421 H+ + 421 Phosphate + 9 L-Glutamine + 28 L-Glutamate + 421 ADP + 4 L-Methionine + 23 L-Serine + 37 L-Alanine + 20 L-Aspartate + 19 Glycine + 10 L-Asparagine + 10 L-Arginine + 2 L-Tryptophan + 13 L-Phenylalanine + 30 L-Lysine + 11 L-Tyrosine + 17 L-Threonine + 4 L-Cysteine + 33 L-Leucine + L-Histidine + 21 L-Valine + 8 L-Proline + 25 L-Isoleucine  (cytoplasm)

12710. PAS_chr2-2_0346_Post_translation_PSTB_sec_Sgt2_Get4_Get5_complex
   PAS_chr2-2_0346_peptide → PAS_chr2-2_0346_translocate_1  (cytoplasm)

12711. PAS_chr2-2_0346_Post_translation_PSTB_sec_Get3_complex
   H2O + ATP + PAS_chr2-2_0346_translocate_1 → H+ + Phosphate + ADP + PAS_chr2-2_0346_translocate_2  (cytoplasm)

12712. PAS_chr2-2_0355_Post_translation_PSTA_sec_RAC_complex
   PAS_chr2-2_0355_peptide → PAS_chr2-2_0355_translocate_1  (cytoplasm)

12713. PAS_chr2-2_0355_Post_translation_PSTA_sec_Ssa1_Ydj1_Snl1_complex
   H2O + ATP + PAS_chr2-2_0355_translocate_1 → H+ + Phosphate + ADP + PAS_chr2-2_0355_translocate_2  (cytoplasm)

12714. PAS_chr2-2_0355_Post_translation_PSTA_sec_SEC61SEC63C_complex
   PAS_chr2-2_0355_translocate_2 → PAS_chr2-2_0355_translocate_3  (cytoplasm)

12715. PAS_chr2-2_0357_Post_translation_PSTA_sec_RAC_complex
   PAS_chr2-2_0357_peptide → PAS_chr2-2_0357_translocate_1  (cytoplasm)

12716. PAS_chr2-2_0357_Post_translation_PSTA_sec_Ssa1_Ydj1_Snl1_complex
   H2O + ATP + PAS_chr2-2_0357_translocate_1 → H+ + Phosphate + ADP + PAS_chr2-2_0357_translocate_2  (cytoplasm)

12717. PAS_chr2-2_0357_Post_translation_PSTA_sec_SEC61SEC63C_complex
   PAS_chr2-2_0357_translocate_2 → PAS_chr2-2_0357_translocate_3  (cytoplasm)

12718. PAS_chr2-2_0359 folding into c
   PAS_chr2-2_0359_peptide → PAS_chr2-2_0359_folding  (cytoplasm)

12719. PAS_chr2-2_0359 Misfolding
   PAS_chr2-2_0359_folding → PAS_chr2-2_0359_misfolding  (cytoplasm)

12720. PAS_chr2-2_0359 Misfolding
   PAS_chr2-2_0359_misfolding → PAS_chr2-2_0359_subunit  (cytoplasm)

12721. r_PAS_chr2-2_0359_subunit_degradation
   318 H2O + 318 ATP + PAS_chr2-2_0359_subunit → 318 H+ + 318 Phosphate + 12 L-Glutamine + 12 L-Glutamate + 318 ADP + 6 L-Methionine + 16 L-Serine + 9 L-Alanine + 21 L-Aspartate + 19 Glycine + 11 L-Asparagine + 10 L-Arginine + 3 L-Tryptophan + 19 L-Phenylalanine + 17 L-Lysine + 10 L-Tyrosine + 10 L-Threonine + 2 L-Cysteine + 22 L-Leucine + 7 L-Histidine + 14 L-Valine + 11 L-Proline + 15 L-Isoleucine  (cytoplasm)

12722. PAS_chr2-2_0382 folding into c
   PAS_chr2-2_0382_peptide → PAS_chr2-2_0382_folding  (cytoplasm)

12723. PAS_chr2-2_0382 Misfolding
   PAS_chr2-2_0382_folding → PAS_chr2-2_0382_misfolding  (cytoplasm)

12724. PAS_chr2-2_0382 Misfolding
   PAS_chr2-2_0382_misfolding → PAS_chr2-2_0382_subunit  (cytoplasm)

12725. r_PAS_chr2-2_0382_subunit_degradation
   209 H2O + 209 ATP + PAS_chr2-2_0382_subunit → 209 H+ + 209 Phosphate + 7 L-Glutamine + 15 L-Glutamate + 209 ADP + 2 L-Methionine + 11 L-Serine + 3 L-Alanine + 8 L-Aspartate + 14 Glycine + 7 L-Asparagine + L-Arginine + L-Tryptophan + 13 L-Phenylalanine + 21 L-Lysine + 5 L-Tyrosine + 5 L-Threonine + 3 L-Cysteine + 16 L-Leucine + 2 L-Histidine + 9 L-Valine + 9 L-Proline + 10 L-Isoleucine  (cytoplasm)

12726. PAS_chr2-2_0391_Post_translation_PSTA_sec_RAC_complex
   PAS_chr2-2_0391_peptide → PAS_chr2-2_0391_translocate_1  (cytoplasm)

12727. PAS_chr2-2_0391_Post_translation_PSTA_sec_Ssa1_Ydj1_Snl1_complex
   H2O + ATP + PAS_chr2-2_0391_translocate_1 → H+ + Phosphate + ADP + PAS_chr2-2_0391_translocate_2  (cytoplasm)

12728. PAS_chr2-2_0391_Post_translation_PSTA_sec_SEC61SEC63C_complex
   PAS_chr2-2_0391_translocate_2 → PAS_chr2-2_0391_translocate_3  (cytoplasm)

12729. PAS_chr2-2_0391_ERNG_NG_OSTC_complex ER N-glycosylation
   (Glc)3(GlcNAc)2(Man)9(PP-Dol)1 + PAS_chr2-2_0391 → Dolichyl phosphate + PAS_chr2-2_0391_G3M9  (endoplasmic reticulum)

12730. PAS_chr2-2_0391_ERNG_FLI_NG_Cwh41p_complex ER Glycan trimming I
   H2O + PAS_chr2-2_0391_G3M9 → D-Glucose + PAS_chr2-2_0391_G2M9  (endoplasmic reticulum)

12731. PAS_chr2-2_0391_ERNG_FLII_NG_Rot2p_complex ER Glycan trimming II
   H2O + PAS_chr2-2_0391_G2M9 → D-Glucose + PAS_chr2-2_0391_G1M9  (endoplasmic reticulum)

12732. PAS_chr2-2_0391_ERNG_FLIII_NG_Rot2p_complex ER Glycan trimming III
   H2O + PAS_chr2-2_0391_G1M9 → D-Glucose + PAS_chr2-2_0391_M9  (endoplasmic reticulum)

12733. PAS_chr2-2_0391_ERNG_FLIV_NG_Mns1p_complex ER demanosylation I
   H2O + PAS_chr2-2_0391_M9 → D-Mannose + PAS_chr2-2_0391_M8  (endoplasmic reticulum)

12734. PAS_chr2-2_0391_M8_COPII_TransM_ERGL1B_sec_Sec12p_Sar1p_Sec23p_Sec24p_Bet1p_Bos1p_complex Pre budding complex forming for soluble proteins
   H2O + GTP + PAS_chr2-2_0391_M8 → Phosphate + H+ + GDP + PAS_chr2-2_0391_M8_COP_coated  (endoplasmic reticulum)

12735. PAS_chr2-2_0391_M8_COPII_TransM_ERGL1B_sec_Sec12p_Sar1p_Shl23p_Lst1p_Bet1p_Bos1p_complex Pre budding complex forming for soluble proteins
   H2O + GTP + PAS_chr2-2_0391_M8 → Phosphate + H+ + GDP + PAS_chr2-2_0391_M8_COP_coated  (endoplasmic reticulum)

12736. PAS chr2-2 0391 M9 ERAD misfold sec Kar2p complex
   12 ATP + 12 H2O + PAS_chr2-2_0391_M9 → 12 ADP + 12 Phosphate + 12 H+ + PAS_chr2-2_0391_M9_misf  (endoplasmic reticulum)

12737. PAS chr2-2 0391 M9 ERAD2B
   PAS_chr2-2_0391_M9_misf → PAS_chr2-2_0391_M9_misf_G1  (endoplasmic reticulum)

12738. PAS_chr2-2_0391_M9_ER demanosylation_s_ERAD3A_sec_Mns1p_complex
   H2O + PAS_chr2-2_0391_M9_misf_G1 → D-Mannose + PAS_chr2-2_0391_M9_misf_G2  (endoplasmic reticulum)

12739. PAS_chr2-2_0391_M9_ERNG_FL_NG_Htm1p_Pdi1P complex ER demanosylation
   H2O + PAS_chr2-2_0391_M9_misf_G2 → D-Mannose + PAS_chr2-2_0391_M9_misf_G3  (endoplasmic reticulum)

12740. PAS chr2-2 0391 M9 GPImisfoldII
   PAS_chr2-2_0391_M9_misf_G3 → PAS_chr2-2_0391_M9_misf_G4  (endoplasmic reticulum)

12741. PAS_chr2-2_0391_M9_Survaliancecplx formation of misfoled protein_Yos9p_Hrd3p_Hrd1p_Usa1p_Der1p
   PAS_chr2-2_0391_M9_misf_G4 → PAS_chr2-2_0391_M9_misf_G5  (endoplasmic reticulum)

12742. PAS chr2-2 0391 M9 cycle accumulation
   PAS_chr2-2_0391_M9_misf → PAS_chr2-2_0391_M9_misf2  (endoplasmic reticulum)

12743. PAS chr2-2 0391 M9 cycle accumulation sec acc kar2p complex
   120 ATP + 120 H2O + PAS_chr2-2_0391_M9_misf2 → 120 ADP + 120 Phosphate + 120 H+ + PAS_chr2-2_0391_M9_misfolding_acc  (endoplasmic reticulum)

12744. PAS_chr2-2_0402 folding into c
   PAS_chr2-2_0402_peptide → PAS_chr2-2_0402_folding  (cytoplasm)

12745. PAS_chr2-2_0402 Misfolding
   PAS_chr2-2_0402_folding → PAS_chr2-2_0402_misfolding  (cytoplasm)

12746. PAS_chr2-2_0402 Misfolding
   PAS_chr2-2_0402_misfolding → PAS_chr2-2_0402_subunit  (cytoplasm)

12747. r_PAS_chr2-2_0402_subunit_degradation
   731 H2O + 731 ATP + PAS_chr2-2_0402_subunit → 731 H+ + 731 Phosphate + 25 L-Glutamine + 40 L-Glutamate + 731 ADP + 17 L-Methionine + 38 L-Serine + 51 L-Alanine + 34 L-Aspartate + 34 Glycine + 16 L-Asparagine + 34 L-Arginine + 5 L-Tryptophan + 11 L-Phenylalanine + 31 L-Lysine + 11 L-Tyrosine + 28 L-Threonine + 10 L-Cysteine + 53 L-Leucine + 11 L-Histidine + 49 L-Valine + 21 L-Proline + 45 L-Isoleucine  (cytoplasm)

12748. PAS_chr2-2_0408 folding into c
   PAS_chr2-2_0408_peptide → PAS_chr2-2_0408_folding  (cytoplasm)

12749. PAS_chr2-2_0408 Misfolding
   PAS_chr2-2_0408_folding → PAS_chr2-2_0408_misfolding  (cytoplasm)

12750. PAS_chr2-2_0408 Misfolding
   PAS_chr2-2_0408_misfolding → PAS_chr2-2_0408_subunit  (cytoplasm)

12751. r_PAS_chr2-2_0408_subunit_degradation
   422 H2O + 422 ATP + PAS_chr2-2_0408_subunit → 422 H+ + 422 Phosphate + 11 L-Glutamine + 17 L-Glutamate + 422 ADP + 5 L-Methionine + 24 L-Serine + 25 L-Alanine + 17 L-Aspartate + 25 Glycine + 15 L-Asparagine + 10 L-Arginine + L-Tryptophan + 11 L-Phenylalanine + 15 L-Lysine + 13 L-Tyrosine + 19 L-Threonine + 13 L-Cysteine + 34 L-Leucine + 11 L-Histidine + 26 L-Valine + 14 L-Proline + 20 L-Isoleucine  (cytoplasm)

12752. PAS_chr2-2_0423 folding into c
   PAS_chr2-2_0423_peptide → PAS_chr2-2_0423_folding  (cytoplasm)

12753. PAS_chr2-2_0423 Misfolding
   PAS_chr2-2_0423_folding → PAS_chr2-2_0423_misfolding  (cytoplasm)

12754. PAS_chr2-2_0423 Misfolding
   PAS_chr2-2_0423_misfolding → PAS_chr2-2_0423_subunit  (cytoplasm)

12755. r_PAS_chr2-2_0423_subunit_degradation
   1740 H2O + 1740 ATP + PAS_chr2-2_0423_subunit → 1740 H+ + 1740 Phosphate + 40 L-Glutamine + 79 L-Glutamate + 1740 ADP + 25 L-Methionine + 105 L-Serine + 73 L-Alanine + 79 L-Aspartate + 122 Glycine + 63 L-Asparagine + 69 L-Arginine + 3 L-Tryptophan + 52 L-Phenylalanine + 76 L-Lysine + 41 L-Tyrosine + 79 L-Threonine + 20 L-Cysteine + 129 L-Leucine + 27 L-Histidine + 99 L-Valine + 62 L-Proline + 97 L-Isoleucine  (cytoplasm)

12756. PAS_chr2-2_0437 folding into c
   PAS_chr2-2_0437_peptide → PAS_chr2-2_0437_folding  (cytoplasm)

12757. PAS_chr2-2_0437 Misfolding
   PAS_chr2-2_0437_folding → PAS_chr2-2_0437_misfolding  (cytoplasm)

12758. PAS_chr2-2_0437 Misfolding
   PAS_chr2-2_0437_misfolding → PAS_chr2-2_0437_subunit  (cytoplasm)

12759. r_PAS_chr2-2_0437_subunit_degradation
   1982 H2O + 1982 ATP + PAS_chr2-2_0437_subunit → 1982 H+ + 1982 Phosphate + 50 L-Glutamine + 107 L-Glutamate + 1982 ADP + 26 L-Methionine + 126 L-Serine + 85 L-Alanine + 87 L-Aspartate + 90 Glycine + 84 L-Asparagine + 85 L-Arginine + 27 L-Tryptophan + 73 L-Phenylalanine + 70 L-Lysine + 68 L-Tyrosine + 77 L-Threonine + 26 L-Cysteine + 150 L-Leucine + 43 L-Histidine + 84 L-Valine + 74 L-Proline + 94 L-Isoleucine  (cytoplasm)

12760. PAS_chr2-2_0446 folding into c
   PAS_chr2-2_0446_peptide → PAS_chr2-2_0446_folding  (cytoplasm)

12761. PAS_chr2-2_0446 Misfolding
   PAS_chr2-2_0446_folding → PAS_chr2-2_0446_misfolding  (cytoplasm)

12762. PAS_chr2-2_0446 Misfolding
   PAS_chr2-2_0446_misfolding → PAS_chr2-2_0446_subunit  (cytoplasm)

12763. r_PAS_chr2-2_0446_subunit_degradation
   305 H2O + 305 ATP + PAS_chr2-2_0446_subunit → 305 H+ + 305 Phosphate + 7 L-Glutamine + 16 L-Glutamate + 305 ADP + 2 L-Methionine + 19 L-Serine + 10 L-Alanine + 19 L-Aspartate + 9 Glycine + 12 L-Asparagine + 5 L-Arginine + 2 L-Tryptophan + 12 L-Phenylalanine + 22 L-Lysine + 13 L-Tyrosine + 12 L-Threonine + 2 L-Cysteine + 22 L-Leucine + 4 L-Histidine + 21 L-Valine + 8 L-Proline + 19 L-Isoleucine  (cytoplasm)

12764. PAS_chr2-2_0480 folding into c
   PAS_chr2-2_0480_peptide → PAS_chr2-2_0480_folding  (cytoplasm)

12765. PAS_chr2-2_0480 Misfolding
   PAS_chr2-2_0480_folding → PAS_chr2-2_0480_misfolding  (cytoplasm)

12766. PAS_chr2-2_0480 Misfolding
   PAS_chr2-2_0480_misfolding → PAS_chr2-2_0480_subunit  (cytoplasm)

12767. r_PAS_chr2-2_0480_subunit_degradation
   414 H2O + 414 ATP + PAS_chr2-2_0480_subunit → 414 H+ + 414 Phosphate + 8 L-Glutamine + 25 L-Glutamate + 414 ADP + 8 L-Methionine + 20 L-Serine + 34 L-Alanine + 16 L-Aspartate + 28 Glycine + 9 L-Asparagine + 12 L-Arginine + 2 L-Tryptophan + 11 L-Phenylalanine + 21 L-Lysine + 10 L-Tyrosine + 26 L-Threonine + 4 L-Cysteine + 28 L-Leucine + 4 L-Histidine + 20 L-Valine + 13 L-Proline + 21 L-Isoleucine  (cytoplasm)

12768. PAS_chr2-2_0481 signal peptide recognition
   PAS_chr2-2_0481_peptide → PAS_chr2-2_0481_translocate_1  (cytoplasm)

12769. PAS_chr2-2_0481 signal peptide recognition
   PAS_chr2-2_0481_translocate_1 → PAS_chr2-2_0481_translocate_2  (cytoplasm)

12770. Biding of PAS_chr2-2_0481-SRPC-SRC to the translocator SEC61C SRCPC and SRC dissociation
   2 H2O + 2 GTP + PAS_chr2-2_0481_translocate_2 → H+ + 2 Phosphate + 2 GDP + PAS_chr2-2_0481_translocate_3  (cytoplasm)

12771. Biding of PAS_chr2-2_0481-SRPC-SRC to the translocator SEC61C alternative SRCPC and SRC dissociation
   2 H2O + 2 GTP + PAS_chr2-2_0481_translocate_2 → H+ + 2 Phosphate + 2 GDP + PAS_chr2-2_0481_translocate_3  (cytoplasm)

12772. PAS_chr2-2_0481_OG_EROG_Pmt2p_Pmt5p_Pmt1p_Pmt6p_Pmt4p_complex ER O-glycosylation
   Dolichyl phosphate D-mannose + PAS_chr2-2_0481 → Dolichyl phosphate + PAS_chr2-2_0481_OG_M1  (endoplasmic reticulum)

12773. PAS_chr2-2_0481_OG_M1_ERNG_NG_OSTC_complex ER N-glycosylation
   3 (Glc)3(GlcNAc)2(Man)9(PP-Dol)1 + PAS_chr2-2_0481_OG_M1 → 3 Dolichyl phosphate + PAS_chr2-2_0481_OG_M1_G3M9  (endoplasmic reticulum)

12774. PAS_chr2-2_0481_OG_M1_ERNG_FLI_NG_Cwh41p_complex ER Glycan trimming I
   3 H2O + PAS_chr2-2_0481_OG_M1_G3M9 → 3 D-Glucose + PAS_chr2-2_0481_OG_M1_G2M9  (endoplasmic reticulum)

12775. PAS_chr2-2_0481_OG_M1_ERNG_FLII_NG_Rot2p_complex ER Glycan trimming II
   3 H2O + PAS_chr2-2_0481_OG_M1_G2M9 → 3 D-Glucose + PAS_chr2-2_0481_OG_M1_G1M9  (endoplasmic reticulum)

12776. PAS_chr2-2_0481_OG_M1_ERNG_FLIII_NG_Rot2p_complex ER Glycan trimming III
   3 H2O + PAS_chr2-2_0481_OG_M1_G1M9 → 3 D-Glucose + PAS_chr2-2_0481_OG_M1_M9  (endoplasmic reticulum)

12777. PAS_chr2-2_0481_OG_M1_ERNG_FLIV_NG_Mns1p_complex ER demanosylation I
   3 H2O + PAS_chr2-2_0481_OG_M1_M9 → 3 D-Mannose + PAS_chr2-2_0481_OG_M1_M8  (endoplasmic reticulum)

12778. PAS_chr2-2_0481_OG_M1_M8_s_COPII_normal_ERGL1A_sec_Sec12p_Sar1p_Sec23p_Sec24p_Erv29p_Bet1p_Bos1p_complex Pre budding complex forming for soluble proteins
   H2O + GTP + PAS_chr2-2_0481_OG_M1_M8 → Phosphate + H+ + GDP + PAS_chr2-2_0481_OG_M1_M8_COP_coated  (endoplasmic reticulum)

12779. PAS_chr2-2_0481_OG_M1_M8_s_COPII_normal_ERGL1A_sec_Sec12p_Sar1p_Shl23p_Lst1p_Erv29p_Bet1p_Bos1p_complex Pre budding complex forming for soluble proteins
   H2O + GTP + PAS_chr2-2_0481_OG_M1_M8 → Phosphate + H+ + GDP + PAS_chr2-2_0481_OG_M1_M8_COP_coated  (endoplasmic reticulum)

12780. PAS chr2-2 0481 OG M1 M9 ERAD misfold sec Kar2p complex
   9 ATP + 9 H2O + PAS_chr2-2_0481_OG_M1_M9 → 9 ADP + 9 Phosphate + 9 H+ + PAS_chr2-2_0481_OG_M1_M9_misf  (endoplasmic reticulum)

12781. PAS chr2-2 0481 OG M1 M9 ERAD2B
   PAS_chr2-2_0481_OG_M1_M9_misf → PAS_chr2-2_0481_OG_M1_M9_misf_G1  (endoplasmic reticulum)

12782. PAS_chr2-2_0481_OG_M1_M9_ER demanosylation_s_ERAD3A_sec_Mns1p_complex
   3 H2O + PAS_chr2-2_0481_OG_M1_M9_misf_G1 → 3 D-Mannose + PAS_chr2-2_0481_OG_M1_M9_misf_G2  (endoplasmic reticulum)

12783. PAS_chr2-2_0481_OG_M1_M9_ERNG_FL_NG_Htm1p_Pdi1P complex ER demanosylation
   3 H2O + PAS_chr2-2_0481_OG_M1_M9_misf_G2 → 3 D-Mannose + PAS_chr2-2_0481_OG_M1_M9_misf_G3  (endoplasmic reticulum)

12784. PAS chr2-2 0481 OG M1 M9 GPImisfoldII
   PAS_chr2-2_0481_OG_M1_M9_misf_G3 → PAS_chr2-2_0481_OG_M1_M9_misf_G4  (endoplasmic reticulum)

12785. PAS_chr2-2_0481_OG_M1_M9_Survaliancecplx formation of misfoled protein_Yos9p_Hrd3p_Hrd1p_Usa1p_Der1p
   PAS_chr2-2_0481_OG_M1_M9_misf_G4 → PAS_chr2-2_0481_OG_M1_M9_misf_G5  (endoplasmic reticulum)

12786. PAS chr2-2 0481 OG M1 M9 cycle accumulation
   PAS_chr2-2_0481_OG_M1_M9_misf → PAS_chr2-2_0481_OG_M1_M9_misf2  (endoplasmic reticulum)

12787. PAS chr2-2 0481 OG M1 M9 cycle accumulation sec acc kar2p complex
   90 ATP + 90 H2O + PAS_chr2-2_0481_OG_M1_M9_misf2 → 90 ADP + 90 Phosphate + 90 H+ + PAS_chr2-2_0481_OG_M1_M9_misfolding_acc  (endoplasmic reticulum)

12788. PAS_chr3_0006 folding into c
   PAS_chr3_0006_peptide → PAS_chr3_0006_folding  (cytoplasm)

12789. PAS_chr3_0006 Misfolding
   PAS_chr3_0006_folding → PAS_chr3_0006_misfolding  (cytoplasm)

12790. PAS_chr3_0006 Misfolding
   PAS_chr3_0006_misfolding → PAS_chr3_0006_subunit  (cytoplasm)

12791. r_PAS_chr3_0006_subunit_degradation
   460 H2O + 460 ATP + PAS_chr3_0006_subunit → 460 H+ + 460 Phosphate + 5 L-Glutamine + 15 L-Glutamate + 460 ADP + 6 L-Methionine + 25 L-Serine + 28 L-Alanine + 25 L-Aspartate + 37 Glycine + 14 L-Asparagine + 22 L-Arginine + 3 L-Tryptophan + 6 L-Phenylalanine + 20 L-Lysine + 13 L-Tyrosine + 17 L-Threonine + 10 L-Cysteine + 38 L-Leucine + 7 L-Histidine + 29 L-Valine + 15 L-Proline + 20 L-Isoleucine  (cytoplasm)

12792. PAS_chr3_0014 folding into c
   PAS_chr3_0014_peptide → PAS_chr3_0014_folding  (cytoplasm)

12793. PAS_chr3_0014 Misfolding
   PAS_chr3_0014_folding → PAS_chr3_0014_misfolding  (cytoplasm)

12794. PAS_chr3_0014 Misfolding
   PAS_chr3_0014_misfolding → PAS_chr3_0014_subunit  (cytoplasm)

12795. r_PAS_chr3_0014_subunit_degradation
   458 H2O + 458 ATP + PAS_chr3_0014_subunit → 458 H+ + 458 Phosphate + 9 L-Glutamine + 21 L-Glutamate + 458 ADP + 4 L-Methionine + 26 L-Serine + 25 L-Alanine + 24 L-Aspartate + 22 Glycine + 18 L-Asparagine + 13 L-Arginine + 5 L-Tryptophan + 13 L-Phenylalanine + 21 L-Lysine + 10 L-Tyrosine + 24 L-Threonine + 2 L-Cysteine + 46 L-Leucine + 6 L-Histidine + 29 L-Valine + 16 L-Proline + 20 L-Isoleucine  (cytoplasm)

12796. PAS_chr3_0018_Post_translation_PSTA_sec_RAC_complex
   PAS_chr3_0018_peptide → PAS_chr3_0018_translocate_1  (cytoplasm)

12797. PAS_chr3_0018_Post_translation_PSTA_sec_Ssa1_Ydj1_Snl1_complex
   H2O + ATP + PAS_chr3_0018_translocate_1 → H+ + Phosphate + ADP + PAS_chr3_0018_translocate_2  (cytoplasm)

12798. PAS_chr3_0018_Post_translation_PSTA_sec_SEC61SEC63C_complex
   PAS_chr3_0018_translocate_2 → PAS_chr3_0018_translocate_3  (cytoplasm)

12799. PAS_chr3_0018_OG_EROG_Pmt2p_Pmt5p_Pmt1p_Pmt6p_Pmt4p_complex ER O-glycosylation
   3 Dolichyl phosphate D-mannose + PAS_chr3_0018 → 3 Dolichyl phosphate + PAS_chr3_0018_OG_M1  (endoplasmic reticulum)

12800. PAS_chr3_0018_OG_M1_ERNG_NG_OSTC_complex ER N-glycosylation
   (Glc)3(GlcNAc)2(Man)9(PP-Dol)1 + PAS_chr3_0018_OG_M1 → Dolichyl phosphate + PAS_chr3_0018_OG_M1_G3M9  (endoplasmic reticulum)

12801. PAS_chr3_0018_OG_M1_ERNG_FLI_NG_Cwh41p_complex ER Glycan trimming I
   H2O + PAS_chr3_0018_OG_M1_G3M9 → D-Glucose + PAS_chr3_0018_OG_M1_G2M9  (endoplasmic reticulum)

12802. PAS_chr3_0018_OG_M1_ERNG_FLII_NG_Rot2p_complex ER Glycan trimming II
   H2O + PAS_chr3_0018_OG_M1_G2M9 → D-Glucose + PAS_chr3_0018_OG_M1_G1M9  (endoplasmic reticulum)

12803. PAS_chr3_0018_OG_M1_ERNG_FLIII_NG_Rot2p_complex ER Glycan trimming III
   H2O + PAS_chr3_0018_OG_M1_G1M9 → D-Glucose + PAS_chr3_0018_OG_M1_M9  (endoplasmic reticulum)

12804. PAS_chr3_0018_OG_M1_ERNG_FLIV_NG_Mns1p_complex ER demanosylation I
   H2O + PAS_chr3_0018_OG_M1_M9 → D-Mannose + PAS_chr3_0018_OG_M1_M8  (endoplasmic reticulum)

12805. PAS_chr3_0018_OG_M1_M8_COPII_TransM_ERGL1B_sec_Sec12p_Sar1p_Sec23p_Sec24p_Bet1p_Bos1p_complex Pre budding complex forming for soluble proteins
   H2O + GTP + PAS_chr3_0018_OG_M1_M8 → Phosphate + H+ + GDP + PAS_chr3_0018_OG_M1_M8_COP_coated  (endoplasmic reticulum)

12806. PAS_chr3_0018_OG_M1_M8_COPII_TransM_ERGL1B_sec_Sec12p_Sar1p_Shl23p_Lst1p_Bet1p_Bos1p_complex Pre budding complex forming for soluble proteins
   H2O + GTP + PAS_chr3_0018_OG_M1_M8 → Phosphate + H+ + GDP + PAS_chr3_0018_OG_M1_M8_COP_coated  (endoplasmic reticulum)

12807. PAS chr3 0018 OG M1 M9 ERAD misfold sec Kar2p complex
   14 ATP + 14 H2O + PAS_chr3_0018_OG_M1_M9 → 14 ADP + 14 Phosphate + 14 H+ + PAS_chr3_0018_OG_M1_M9_misf  (endoplasmic reticulum)

12808. PAS chr3 0018 OG M1 M9 ERAD2B
   PAS_chr3_0018_OG_M1_M9_misf → PAS_chr3_0018_OG_M1_M9_misf_G1  (endoplasmic reticulum)

12809. PAS_chr3_0018_OG_M1_M9_ER demanosylation_s_ERAD3A_sec_Mns1p_complex
   H2O + PAS_chr3_0018_OG_M1_M9_misf_G1 → D-Mannose + PAS_chr3_0018_OG_M1_M9_misf_G2  (endoplasmic reticulum)

12810. PAS_chr3_0018_OG_M1_M9_ERNG_FL_NG_Htm1p_Pdi1P complex ER demanosylation
   H2O + PAS_chr3_0018_OG_M1_M9_misf_G2 → D-Mannose + PAS_chr3_0018_OG_M1_M9_misf_G3  (endoplasmic reticulum)

12811. PAS chr3 0018 OG M1 M9 GPImisfoldII
   PAS_chr3_0018_OG_M1_M9_misf_G3 → PAS_chr3_0018_OG_M1_M9_misf_G4  (endoplasmic reticulum)

12812. PAS_chr3_0018_OG_M1_M9_Survaliancecplx formation of misfoled protein_Yos9p_Hrd3p_Hrd1p_Usa1p_Der1p
   PAS_chr3_0018_OG_M1_M9_misf_G4 → PAS_chr3_0018_OG_M1_M9_misf_G5  (endoplasmic reticulum)

12813. PAS chr3 0018 OG M1 M9 cycle accumulation
   PAS_chr3_0018_OG_M1_M9_misf → PAS_chr3_0018_OG_M1_M9_misf2  (endoplasmic reticulum)

12814. PAS chr3 0018 OG M1 M9 cycle accumulation sec acc kar2p complex
   140 ATP + 140 H2O + PAS_chr3_0018_OG_M1_M9_misf2 → 140 ADP + 140 Phosphate + 140 H+ + PAS_chr3_0018_OG_M1_M9_misfolding_acc  (endoplasmic reticulum)

12815. PAS_chr3_0022_Post_translation_PSTA_sec_RAC_complex
   PAS_chr3_0022_peptide → PAS_chr3_0022_translocate_1  (cytoplasm)

12816. PAS_chr3_0022_Post_translation_PSTA_sec_Ssa1_Ydj1_Snl1_complex
   H2O + ATP + PAS_chr3_0022_translocate_1 → H+ + Phosphate + ADP + PAS_chr3_0022_translocate_2  (cytoplasm)

12817. PAS_chr3_0022_Post_translation_PSTA_sec_SEC61SEC63C_complex
   PAS_chr3_0022_translocate_2 → PAS_chr3_0022_translocate_3  (cytoplasm)

12818. PAS_chr3_0022_OG_EROG_Pmt2p_Pmt5p_Pmt1p_Pmt6p_Pmt4p_complex ER O-glycosylation
   Dolichyl phosphate D-mannose + PAS_chr3_0022 → Dolichyl phosphate + PAS_chr3_0022_OG_M1  (endoplasmic reticulum)

12819. PAS_chr3_0022_OG_M1_ERNG_NG_OSTC_complex ER N-glycosylation
   2 (Glc)3(GlcNAc)2(Man)9(PP-Dol)1 + PAS_chr3_0022_OG_M1 → 2 Dolichyl phosphate + PAS_chr3_0022_OG_M1_G3M9  (endoplasmic reticulum)

12820. PAS_chr3_0022_OG_M1_ERNG_FLI_NG_Cwh41p_complex ER Glycan trimming I
   2 H2O + PAS_chr3_0022_OG_M1_G3M9 → 2 D-Glucose + PAS_chr3_0022_OG_M1_G2M9  (endoplasmic reticulum)

12821. PAS_chr3_0022_OG_M1_ERNG_FLII_NG_Rot2p_complex ER Glycan trimming II
   2 H2O + PAS_chr3_0022_OG_M1_G2M9 → 2 D-Glucose + PAS_chr3_0022_OG_M1_G1M9  (endoplasmic reticulum)

12822. PAS_chr3_0022_OG_M1_ERNG_FLIII_NG_Rot2p_complex ER Glycan trimming III
   2 H2O + PAS_chr3_0022_OG_M1_G1M9 → 2 D-Glucose + PAS_chr3_0022_OG_M1_M9  (endoplasmic reticulum)

12823. PAS_chr3_0022_OG_M1_ERNG_FLIV_NG_Mns1p_complex ER demanosylation I
   2 H2O + PAS_chr3_0022_OG_M1_M9 → 2 D-Mannose + PAS_chr3_0022_OG_M1_M8  (endoplasmic reticulum)

12824. PAS_chr3_0022_OG_M1_M8_COPII_TransM_ERGL1B_sec_Sec12p_Sar1p_Sec23p_Sec24p_Bet1p_Bos1p_complex Pre budding complex forming for soluble proteins
   H2O + GTP + PAS_chr3_0022_OG_M1_M8 → Phosphate + H+ + GDP + PAS_chr3_0022_OG_M1_M8_COP_coated  (endoplasmic reticulum)

12825. PAS_chr3_0022_OG_M1_M8_COPII_TransM_ERGL1B_sec_Sec12p_Sar1p_Shl23p_Lst1p_Bet1p_Bos1p_complex Pre budding complex forming for soluble proteins
   H2O + GTP + PAS_chr3_0022_OG_M1_M8 → Phosphate + H+ + GDP + PAS_chr3_0022_OG_M1_M8_COP_coated  (endoplasmic reticulum)

12826. PAS chr3 0022 OG M1 M9 ERAD misfold sec Kar2p complex
   15 ATP + 15 H2O + PAS_chr3_0022_OG_M1_M9 → 15 ADP + 15 Phosphate + 15 H+ + PAS_chr3_0022_OG_M1_M9_misf  (endoplasmic reticulum)

12827. PAS chr3 0022 OG M1 M9 ERAD2B
   PAS_chr3_0022_OG_M1_M9_misf → PAS_chr3_0022_OG_M1_M9_misf_G1  (endoplasmic reticulum)

12828. PAS_chr3_0022_OG_M1_M9_ER demanosylation_s_ERAD3A_sec_Mns1p_complex
   2 H2O + PAS_chr3_0022_OG_M1_M9_misf_G1 → 2 D-Mannose + PAS_chr3_0022_OG_M1_M9_misf_G2  (endoplasmic reticulum)

12829. PAS_chr3_0022_OG_M1_M9_ERNG_FL_NG_Htm1p_Pdi1P complex ER demanosylation
   2 H2O + PAS_chr3_0022_OG_M1_M9_misf_G2 → 2 D-Mannose + PAS_chr3_0022_OG_M1_M9_misf_G3  (endoplasmic reticulum)

12830. PAS chr3 0022 OG M1 M9 GPImisfoldII
   PAS_chr3_0022_OG_M1_M9_misf_G3 → PAS_chr3_0022_OG_M1_M9_misf_G4  (endoplasmic reticulum)

12831. PAS_chr3_0022_OG_M1_M9_Survaliancecplx formation of misfoled protein_Yos9p_Hrd3p_Hrd1p_Usa1p_Der1p
   PAS_chr3_0022_OG_M1_M9_misf_G4 → PAS_chr3_0022_OG_M1_M9_misf_G5  (endoplasmic reticulum)

12832. PAS chr3 0022 OG M1 M9 cycle accumulation
   PAS_chr3_0022_OG_M1_M9_misf → PAS_chr3_0022_OG_M1_M9_misf2  (endoplasmic reticulum)

12833. PAS chr3 0022 OG M1 M9 cycle accumulation sec acc kar2p complex
   150 ATP + 150 H2O + PAS_chr3_0022_OG_M1_M9_misf2 → 150 ADP + 150 Phosphate + 150 H+ + PAS_chr3_0022_OG_M1_M9_misfolding_acc  (endoplasmic reticulum)

12834. PAS_chr3_0024_Post_translation_PSTA_sec_RAC_complex
   PAS_chr3_0024_peptide → PAS_chr3_0024_translocate_1  (cytoplasm)

12835. PAS_chr3_0024_Post_translation_PSTA_sec_Ssa1_Ydj1_Snl1_complex
   H2O + ATP + PAS_chr3_0024_translocate_1 → H+ + Phosphate + ADP + PAS_chr3_0024_translocate_2  (cytoplasm)

12836. PAS_chr3_0024_Post_translation_PSTA_sec_SEC61SEC63C_complex
   PAS_chr3_0024_translocate_2 → PAS_chr3_0024_translocate_3  (cytoplasm)

12837. PAS_chr3_0024_ERNG_NG_OSTC_complex ER N-glycosylation
   2 (Glc)3(GlcNAc)2(Man)9(PP-Dol)1 + PAS_chr3_0024 → 2 Dolichyl phosphate + PAS_chr3_0024_G3M9  (endoplasmic reticulum)

12838. PAS_chr3_0024_ERNG_FLI_NG_Cwh41p_complex ER Glycan trimming I
   2 H2O + PAS_chr3_0024_G3M9 → 2 D-Glucose + PAS_chr3_0024_G2M9  (endoplasmic reticulum)

12839. PAS_chr3_0024_ERNG_FLII_NG_Rot2p_complex ER Glycan trimming II
   2 H2O + PAS_chr3_0024_G2M9 → 2 D-Glucose + PAS_chr3_0024_G1M9  (endoplasmic reticulum)

12840. PAS_chr3_0024_ERNG_FLIII_NG_Rot2p_complex ER Glycan trimming III
   2 H2O + PAS_chr3_0024_G1M9 → 2 D-Glucose + PAS_chr3_0024_M9  (endoplasmic reticulum)

12841. PAS_chr3_0024_ERNG_FLIV_NG_Mns1p_complex ER demanosylation I
   2 H2O + PAS_chr3_0024_M9 → 2 D-Mannose + PAS_chr3_0024_M8  (endoplasmic reticulum)

12842. PAS_chr3_0024_M8_COPII_TransM_ERGL1B_sec_Sec12p_Sar1p_Sec23p_Sec24p_Bet1p_Bos1p_complex Pre budding complex forming for soluble proteins
   H2O + GTP + PAS_chr3_0024_M8 → Phosphate + H+ + GDP + PAS_chr3_0024_M8_COP_coated  (endoplasmic reticulum)

12843. PAS_chr3_0024_M8_COPII_TransM_ERGL1B_sec_Sec12p_Sar1p_Shl23p_Lst1p_Bet1p_Bos1p_complex Pre budding complex forming for soluble proteins
   H2O + GTP + PAS_chr3_0024_M8 → Phosphate + H+ + GDP + PAS_chr3_0024_M8_COP_coated  (endoplasmic reticulum)

12844. PAS chr3 0024 M9 ERAD misfold sec Kar2p complex
   17 ATP + 17 H2O + PAS_chr3_0024_M9 → 17 ADP + 17 Phosphate + 17 H+ + PAS_chr3_0024_M9_misf  (endoplasmic reticulum)

12845. PAS chr3 0024 M9 ERAD2B
   PAS_chr3_0024_M9_misf → PAS_chr3_0024_M9_misf_G1  (endoplasmic reticulum)

12846. PAS_chr3_0024_M9_ER demanosylation_s_ERAD3A_sec_Mns1p_complex
   2 H2O + PAS_chr3_0024_M9_misf_G1 → 2 D-Mannose + PAS_chr3_0024_M9_misf_G2  (endoplasmic reticulum)

12847. PAS_chr3_0024_M9_ERNG_FL_NG_Htm1p_Pdi1P complex ER demanosylation
   2 H2O + PAS_chr3_0024_M9_misf_G2 → 2 D-Mannose + PAS_chr3_0024_M9_misf_G3  (endoplasmic reticulum)

12848. PAS chr3 0024 M9 GPImisfoldII
   PAS_chr3_0024_M9_misf_G3 → PAS_chr3_0024_M9_misf_G4  (endoplasmic reticulum)

12849. PAS_chr3_0024_M9_Survaliancecplx formation of misfoled protein_Yos9p_Hrd3p_Hrd1p_Usa1p_Der1p
   PAS_chr3_0024_M9_misf_G4 → PAS_chr3_0024_M9_misf_G5  (endoplasmic reticulum)

12850. PAS chr3 0024 M9 cycle accumulation
   PAS_chr3_0024_M9_misf → PAS_chr3_0024_M9_misf2  (endoplasmic reticulum)

12851. PAS chr3 0024 M9 cycle accumulation sec acc kar2p complex
   170 ATP + 170 H2O + PAS_chr3_0024_M9_misf2 → 170 ADP + 170 Phosphate + 170 H+ + PAS_chr3_0024_M9_misfolding_acc  (endoplasmic reticulum)

12852. PAS_chr3_0036_Post_translation_PSTA_sec_RAC_complex
   PAS_chr3_0036_peptide → PAS_chr3_0036_translocate_1  (cytoplasm)

12853. PAS_chr3_0036_Post_translation_PSTA_sec_Ssa1_Ydj1_Snl1_complex
   H2O + ATP + PAS_chr3_0036_translocate_1 → H+ + Phosphate + ADP + PAS_chr3_0036_translocate_2  (cytoplasm)

12854. PAS_chr3_0036_Post_translation_PSTA_sec_SEC61SEC63C_complex
   PAS_chr3_0036_translocate_2 → PAS_chr3_0036_translocate_3  (cytoplasm)

12855. PAS_chr3_0036_ERNG_NG_OSTC_complex ER N-glycosylation
   2 (Glc)3(GlcNAc)2(Man)9(PP-Dol)1 + PAS_chr3_0036 → 2 Dolichyl phosphate + PAS_chr3_0036_G3M9  (endoplasmic reticulum)

12856. PAS_chr3_0036_ERNG_FLI_NG_Cwh41p_complex ER Glycan trimming I
   2 H2O + PAS_chr3_0036_G3M9 → 2 D-Glucose + PAS_chr3_0036_G2M9  (endoplasmic reticulum)

12857. PAS_chr3_0036_ERNG_FLII_NG_Rot2p_complex ER Glycan trimming II
   2 H2O + PAS_chr3_0036_G2M9 → 2 D-Glucose + PAS_chr3_0036_G1M9  (endoplasmic reticulum)

12858. PAS_chr3_0036_ERNG_FLIII_NG_Rot2p_complex ER Glycan trimming III
   2 H2O + PAS_chr3_0036_G1M9 → 2 D-Glucose + PAS_chr3_0036_M9  (endoplasmic reticulum)

12859. PAS_chr3_0036_ERNG_FLIV_NG_Mns1p_complex ER demanosylation I
   2 H2O + PAS_chr3_0036_M9 → 2 D-Mannose + PAS_chr3_0036_M8  (endoplasmic reticulum)

12860. PAS_chr3_0036_M8_s_COPII_normal_ERGL1A_sec_Sec12p_Sar1p_Sec23p_Sec24p_Erv29p_Bet1p_Bos1p_complex Pre budding complex forming for soluble proteins
   H2O + GTP + PAS_chr3_0036_M8 → Phosphate + H+ + GDP + PAS_chr3_0036_M8_COP_coated  (endoplasmic reticulum)

12861. PAS_chr3_0036_M8_s_COPII_normal_ERGL1A_sec_Sec12p_Sar1p_Shl23p_Lst1p_Erv29p_Bet1p_Bos1p_complex Pre budding complex forming for soluble proteins
   H2O + GTP + PAS_chr3_0036_M8 → Phosphate + H+ + GDP + PAS_chr3_0036_M8_COP_coated  (endoplasmic reticulum)

12862. PAS chr3 0036 M9 ERAD misfold sec Kar2p complex
   7 ATP + 7 H2O + PAS_chr3_0036_M9 → 7 ADP + 7 Phosphate + 7 H+ + PAS_chr3_0036_M9_misf  (endoplasmic reticulum)

12863. PAS chr3 0036 M9 ERAD2B
   PAS_chr3_0036_M9_misf → PAS_chr3_0036_M9_misf_G1  (endoplasmic reticulum)

12864. PAS_chr3_0036_M9_ER demanosylation_s_ERAD3A_sec_Mns1p_complex
   2 H2O + PAS_chr3_0036_M9_misf_G1 → 2 D-Mannose + PAS_chr3_0036_M9_misf_G2  (endoplasmic reticulum)

12865. PAS_chr3_0036_M9_ERNG_FL_NG_Htm1p_Pdi1P complex ER demanosylation
   2 H2O + PAS_chr3_0036_M9_misf_G2 → 2 D-Mannose + PAS_chr3_0036_M9_misf_G3  (endoplasmic reticulum)

12866. PAS chr3 0036 M9 GPImisfoldII
   PAS_chr3_0036_M9_misf_G3 → PAS_chr3_0036_M9_misf_G4  (endoplasmic reticulum)

12867. PAS_chr3_0036_M9_Survaliancecplx formation of misfoled protein_Yos9p_Hrd3p_Hrd1p_Usa1p_Der1p
   PAS_chr3_0036_M9_misf_G4 → PAS_chr3_0036_M9_misf_G5  (endoplasmic reticulum)

12868. PAS chr3 0036 M9 cycle accumulation
   PAS_chr3_0036_M9_misf → PAS_chr3_0036_M9_misf2  (endoplasmic reticulum)

12869. PAS chr3 0036 M9 cycle accumulation sec acc kar2p complex
   70 ATP + 70 H2O + PAS_chr3_0036_M9_misf2 → 70 ADP + 70 Phosphate + 70 H+ + PAS_chr3_0036_M9_misfolding_acc  (endoplasmic reticulum)

12870. PAS_chr3_0039 folding into c
   PAS_chr3_0039_peptide → PAS_chr3_0039_folding  (cytoplasm)

12871. PAS_chr3_0039 Misfolding
   PAS_chr3_0039_folding → PAS_chr3_0039_misfolding  (cytoplasm)

12872. PAS_chr3_0039 Misfolding
   PAS_chr3_0039_misfolding → PAS_chr3_0039_subunit  (cytoplasm)

12873. r_PAS_chr3_0039_subunit_degradation
   487 H2O + 487 ATP + PAS_chr3_0039_subunit → 487 H+ + 487 Phosphate + 8 L-Glutamine + 24 L-Glutamate + 487 ADP + 9 L-Methionine + 32 L-Serine + 34 L-Alanine + 24 L-Aspartate + 32 Glycine + 16 L-Asparagine + 12 L-Arginine + 4 L-Tryptophan + 9 L-Phenylalanine + 23 L-Lysine + 4 L-Tyrosine + 20 L-Threonine + 2 L-Cysteine + 47 L-Leucine + 3 L-Histidine + 27 L-Valine + 23 L-Proline + 23 L-Isoleucine  (cytoplasm)

12874. PAS_chr3_0040_Post_translation_PSTA_sec_RAC_complex
   PAS_chr3_0040_peptide → PAS_chr3_0040_translocate_1  (cytoplasm)

12875. PAS_chr3_0040_Post_translation_PSTA_sec_Ssa1_Ydj1_Snl1_complex
   H2O + ATP + PAS_chr3_0040_translocate_1 → H+ + Phosphate + ADP + PAS_chr3_0040_translocate_2  (cytoplasm)

12876. PAS_chr3_0040_Post_translation_PSTA_sec_SEC61SEC63C_complex
   PAS_chr3_0040_translocate_2 → PAS_chr3_0040_translocate_3  (cytoplasm)

12877. PAS_chr3_0052 folding into c
   PAS_chr3_0052_peptide → PAS_chr3_0052_folding  (cytoplasm)

12878. PAS_chr3_0052 Misfolding
   PAS_chr3_0052_folding → PAS_chr3_0052_misfolding  (cytoplasm)

12879. PAS_chr3_0052 Misfolding
   PAS_chr3_0052_misfolding → PAS_chr3_0052_subunit  (cytoplasm)

12880. r_PAS_chr3_0052_subunit_degradation
   416 H2O + 416 ATP + PAS_chr3_0052_subunit → 416 H+ + 416 Phosphate + 10 L-Glutamine + 13 L-Glutamate + 416 ADP + 7 L-Methionine + 15 L-Serine + 10 L-Alanine + 25 L-Aspartate + 18 Glycine + 30 L-Asparagine + 7 L-Arginine + L-Tryptophan + 20 L-Phenylalanine + 18 L-Lysine + 15 L-Tyrosine + 22 L-Threonine + 4 L-Cysteine + 36 L-Leucine + 8 L-Histidine + 24 L-Valine + 15 L-Proline + 23 L-Isoleucine  (cytoplasm)

12881. PAS_chr3_0053_Post_translation_PSTA_sec_RAC_complex
   PAS_chr3_0053_peptide → PAS_chr3_0053_translocate_1  (cytoplasm)

12882. PAS_chr3_0053_Post_translation_PSTA_sec_Ssa1_Ydj1_Snl1_complex
   H2O + ATP + PAS_chr3_0053_translocate_1 → H+ + Phosphate + ADP + PAS_chr3_0053_translocate_2  (cytoplasm)

12883. PAS_chr3_0053_Post_translation_PSTA_sec_SEC61SEC63C_complex
   PAS_chr3_0053_translocate_2 → PAS_chr3_0053_translocate_3  (cytoplasm)